Vitamin D metabolism in Homo sapiens
Subsystem of blankName (saracardoso/Metabolic_Models), a genome-scale metabolic model of Homo sapiens. It holds 28 reactions and 10 genes.

1. MAR02117, EC 1.14.13.-
   H+ + NADPH + O2 + vitamin D3 → calcidiol + H2O + NADP+  (mitochondria)
   Genes: CYP2E1 or CYP27A1
   Evidence: PMID 7937829 Closed in the default model.

2. MAR02138, EC 1.14.13.126
   calcidiol + H+ + NADPH + O2 → (24R)-24,25-dihydroxycalciol + H2O + NADP+  (mitochondria)
   Genes: CYP24A1
   Evidence: PMID 12466393, 12485911

3. MAR02140, EC 1.14.13.126
   (24R)-24,25-dihydroxycalciol + H+ + NADH + O2 → calcitetrol + H2O + NAD+  (mitochondria)
   Genes: CYP24A1 Closed in the default model.

4. MAR02143, EC 1.14.13.-
   calcitetrol + H+ + NADPH + O2 → 24-oxo-1alpha,25-dihydroxyvitamin D3 + 2 H2O + NADP+  (mitochondria)
   Genes: COQ6 or CYP2E1 or CYP4V2

5. MAR02145, EC 1.14.13.-
   24-oxo-1alpha,25-dihydroxyvitamin D3 + H+ + NADPH + O2 → 24-oxo-1alpha,23,25-trihydroxyvitamin D3 + H2O + NADP+  (mitochondria)
   Genes: COQ6 or CYP2E1 or CYP4V2
   Evidence: PMID 11012668

6. MAR08006
   (24R)-24,25-dihydroxycalciol + H+ + NADPH + O2 → calcitetrol + H2O + NADP+  (mitochondria) Closed in the default model.

7. RE1309M, EC 3.4.24.16
   (24R)-24,25-dihydroxycalciol + H+ + NADH + O2 → 23S,25,26-trihydroxyvitamin D3 + H2O + NAD+  (mitochondria)
   Genes: CYP24A1
   Evidence: PMID 11012668

8. MAR02134, EC 1.14.13.-
   23S,25,26-trihydroxyvitamin D3 + O2 → 25-hydroxyvitamin D3-26,23-lactol + H2O2  (mitochondria)
   Genes: COQ6 or CYP2E1 or CYP4V2
   Evidence: PMID 11012668

9. MAR02136, EC 1.14.13.-
   25-hydroxyvitamin D3-26,23-lactol + O2 → 25-hydroxyvitamin D3-26,23-lactone + H2O2  (mitochondria)
   Genes: COQ6 or CYP2E1 or CYP4V2
   Evidence: PMID 11012668

10. MAR08008
   calcidiol + H+ + NADPH + O2 → calcitriol + H2O + NADP+  (mitochondria)
   Genes: LRP2 and CUBN and CYP27B1 and GC Closed in the default model.

11. MAR02130, EC 1.14.13.-
   23s,25-dihydroxyvitamin D3 + H2O + NADP+ → calcidiol + H+ + NADPH + O2  (mitochondria)
   Genes: COQ6 or CYP2E1 or CYP4V2
   Evidence: PMID 11012668 Closed in the default model.

12. MAR02132, EC 1.14.13.-
   23s,25-dihydroxyvitamin D3 + H+ + NADH + O2 → 23S,25,26-trihydroxyvitamin D3 + H2O + NAD+  (mitochondria)
   Genes: COQ6 or CYP2E1 or CYP4V2
   Evidence: PMID 11012668 Closed in the default model.

13. MAR07996, EC 1.14.13.15
   H+ + NADPH + O2 + vitamin D2 → 25-hydroxyvitamin D2 + H2O + NADP+  (mitochondria)
   Genes: CYP27A1

14. MAR07999, EC 1.14.13.126
   25-hydroxyvitamin D2 + H+ + NADPH + O2 → 24R,25-dihyoxyvitamin D2 + H2O + NADP+  (mitochondria)
   Genes: CYP24A1

15. MAR08004
   25-hydroxyvitamin D2 + H+ + NADPH + O2 → 1-alpha,25-dihydroxyvitamin D2 + H2O + NADP+  (mitochondria)
   Genes: LRP2 and CUBN and CYP27B1 and GC Closed in the default model.

16. MAR08011
   previtamin D3 → provitamin D3  (cytosol) Closed in the default model.

17. MAR02114
   provitamin D3 → vitamin D3  (cytosol)

18. MAR02115, EC 1.14.13.159
   H+ + NADPH + O2 + vitamin D3 → calcidiol + H2O + NADP+  (cytosol)
   Genes: CYP2R1
   Evidence: PMID 15465040, 7937829

19. MAR02118, EC 1.14.13.13
   calcidiol + H+ + NADPH + O2 → calcitriol + H2O + NADP+  (cytosol)
   Genes: LRP2 and CUBN and CYP27B1 and GC
   Evidence: PMID 11856765, 12855575 Closed in the default model.

20. MAR02129, EC 1.14.13.-
   calcidiol + H+ + NADPH + O2 → 23s,25-dihydroxyvitamin D3 + H2O + NADP+  (cytosol)
   Genes: COQ6 or CYP2E1 or CYP4V2
   Evidence: PMID 11012668

21. MAR02131, EC 1.14.13.-
   23s,25-dihydroxyvitamin D3 + H+ + NADH + O2 → 23S,25,26-trihydroxyvitamin D3 + H2O + NAD+  (cytosol)
   Genes: COQ6 or CYP2E1 or CYP4V2
   Evidence: PMID 11012668

22. MAR02133, EC 1.14.13.-
   23S,25,26-trihydroxyvitamin D3 + O2 → 25-hydroxyvitamin D3-26,23-lactol + H2O2  (cytosol)
   Genes: COQ6 or CYP2E1 or CYP4V2
   Evidence: PMID 11012668

23. MAR02135, EC 1.14.13.-
   25-hydroxyvitamin D3-26,23-lactol + O2 → 25-hydroxyvitamin D3-26,23-lactone + H2O2  (cytosol)
   Genes: COQ6 or CYP2E1 or CYP4V2
   Evidence: PMID 11012668

24. MAR02137, EC 1.14.13.126
   calcidiol + H+ + NADPH + O2 → (24R)-24,25-dihydroxycalciol + H2O + NADP+  (cytosol)
   Genes: CYP24A1
   Evidence: PMID 12466393, 12485911

25. MAR02139, EC 1.14.13.126
   (24R)-24,25-dihydroxycalciol + H+ + NADH + O2 → calcitetrol + H2O + NAD+  (cytosol)
   Genes: CYP24A1

26. MAR02142, EC 1.14.13.-
   calcitetrol + H+ + NADPH + O2 → 24-oxo-1alpha,25-dihydroxyvitamin D3 + 2 H2O + NADP+  (cytosol)
   Genes: COQ6 or CYP2E1 or CYP4V2

27. MAR02144, EC 1.14.13.-
   24-oxo-1alpha,25-dihydroxyvitamin D3 + H+ + NADPH + O2 → 24-oxo-1alpha,23,25-trihydroxyvitamin D3 + H2O + NADP+  (cytosol)
   Genes: COQ6 or CYP2E1 or CYP4V2
   Evidence: PMID 11012668

28. MAR08014
   previtamin D3 → vitamin D3  (cytosol) Closed in the default model.

Genes: CYP2R1, CYP2E1, CYP27A1, LRP2, CUBN, CYP27B1, GC, COQ6, CYP4V2, CYP24A1